One subsystem of Streptococcus_thermophilus_LMG18311 (SystemsBioinformatics/pub-data), a genome-scale metabolic model of Streptococcus thermophilus: 5 reactions and 4 genes.
The model file names no subsystems; reactions are grouped by the subsystem or pathway that their identifiers have in BiGG, VMH, KEGG or MetaCyc, so a group may be only a fragment of its pathway.

1. Glucose 6 phosphate isomerase, EC 5.1.3.15, 5.3.1.9
   D Glucose 6 phosphate ⇌ beta D glucose 6 phosphate  (cytosol)
   Genes: stu0194

2. ribose 5 phosphate isomerase, EC 5.3.1.6
   alpha D Ribose 5 phosphate ⇌ D Ribulose 5 phosphate  (cytosol)
   Genes: stu1121

3. ribulose 5 phosphate 3 epimerase, EC 5.1.3.1
   D Ribulose 5 phosphate ⇌ D Xylulose 5 phosphate  (cytosol)
   Genes: stu1797

4. transketolase, EC 2.2.1.1
   D Erythrose 4 phosphate + D Xylulose 5 phosphate ⇌ D Fructose 6 phosphate + Glyceraldehyde 3 phosphate  (cytosol)
   Genes: stu0312

5. transketolase, EC 2.2.1.1
   alpha D Ribose 5 phosphate + D Xylulose 5 phosphate ⇌ Glyceraldehyde 3 phosphate + Sedoheptulose 7 phosphate  (cytosol)
   Genes: stu0312

Subsystem: Pentose phosphate pathway